purine metabolism, purine and pyrimidine metabolism in an organism or community that the file does not name
Subsystem of ELEG2014-04.16 (LewisLabUCSD/celegans_reconciliation), a genome-scale metabolic model of an organism or community that the file does not name. It holds 7 reactions and 4 genes.

1. adenylate kinase (RXN909_185_c), EC 2.7.4.3
   ATP + AMP → 2 ADP + H+  (cytosol)
   Genes: (F38B2.4) or (let-754)
   Evidence: PMID 7906398

2. adenylate kinase (RXN909_185_m), EC 2.7.4.3
   ATP + AMP → 2 ADP + H+  (mitochondrion)
   Genes: (ZK673.2) or (F38B2.4) or (let-754)
   Evidence: PMID 7906398

3. adenylate kinase (RXN909_185_n), EC 2.7.4.3
   ATP + AMP → 2 ADP + H+  (nucleus)
   Genes: let-754
   Evidence: PMID 7906398

4. Adenylate kinase (ADK1_c), EC 2.7.4.3
   AMP + ATP → H+ + 2 ADP  (cytosol)
   Genes: (let-754) or (F38B2.4)
   Evidence: PMID 7906398

5. Adenylate kinase (ADK1_m), EC 2.7.4.3
   AMP + ATP → H+ + 2 ADP  (mitochondrion)
   Genes: (ZK673.2) or (let-754) or (F38B2.4)
   Evidence: PMID 7906398

6. Guanylate kinase (GK1_m), EC 2.7.4.8
   GMP + ATP ⇌ H+ + GDP + ADP  (mitochondrion)
   Genes: T03F1.8

7. Guanylate kinase (GK1_c), EC 2.7.4.8
   GMP + ATP ⇌ H+ + GDP + ADP  (cytosol)
   Genes: T03F1.8

Genes: F38B2.4, let-754, ZK673.2, T03F1.8